dTMP de novo biosynthesis (mitochondrial) in Phaeodactylum tricornutum
Subsystem of 16bestgem Phaeodactylum tricornutum, a genome-scale metabolic model of Phaeodactylum tricornutum. It holds 3 reactions and 15 genes.

- NADPH + a 7,8-dihydrofolate + H+ → a tetrahydrofolate + NADP+ in the cytosol. 5,6,7,8-Tetrahydrofolate:NADP+ oxidoreductase, encoded by (PHATRDRAFT_40162) or (PHATRDRAFT_2087 and PHATRDRAFT_1690) or (PHATR_21073) or (PHATRDRAFT_2087) or (PHATRDRAFT_1690) or (PHATRDRAFT_47432) or (PHATRDRAFT_44690).
- L-serine + a tetrahydrofolate ⇌ H2O + glycine + a 5,10-methylenetetrahydrofolate in the cytosol. serine hydroxymethyltransferase, encoded by (PHATRDRAFT_54015 and PHATRDRAFT_8717) or (PHATR_18665) or (PHATRDRAFT_8717) or (PHATRDRAFT_54015).
- a 5,10-methylenetetrahydrofolate + dUMP → dTMP + a 7,8-dihydrofolate in the cytosol. 5,10-Methylenetetrahydrofolate:dUMP C-methyltransferase, encoded by (PHATRDRAFT_2087) or (PHATRDRAFT_10089) or (PHATR_21073) or (PHATRDRAFT_2087 and PHATRDRAFT_1690) or (PHATRDRAFT_8747) or (PHATRDRAFT_17628) or (PHATRDRAFT_1690) or (PHATRDRAFT_47536) or (PHATRDRAFT_16105 and PHATRDRAFT_11183).

Genes: PHATRDRAFT_40162, PHATRDRAFT_2087, PHATRDRAFT_1690, PHATR_21073, PHATRDRAFT_47432, PHATRDRAFT_44690, PHATRDRAFT_54015, PHATRDRAFT_8717, PHATR_18665, PHATRDRAFT_10089, PHATRDRAFT_8747, PHATRDRAFT_17628, PHATRDRAFT_47536, PHATRDRAFT_16105, PHATRDRAFT_11183